# Mismatch repair - Streptococcus agalactiae COH1
KEGG pathway sagt03430
Organism: Streptococcus agalactiae COH1 (Prokaryotes > Bacteria > Bacilli > Streptococcus)
Derived from the reference map by orthology, which does not show that the pathway is active here.
Class: Genetic Information Processing > Replication and repair

[Genes]
* GBSCOH1_1901: DNA mismatch repair protein MutS [K03555]
* GBSCOH1_1566: MutS2 family protein [K07456]
* GBSCOH1_1899: DNA mismatch repair protein HexB [K03572]
* GBSCOH1_1048: ATP-dependent DNA helicase PcrA [K03657; EC 5.6.2.4]
* GBSCOH1_0479: exodeoxyribonuclease VII, large subunit [K03601; EC 3.1.11.6]
* GBSCOH1_0480: exodeoxyribonuclease VII, small subunit [K03602; EC 3.1.11.6]
* GBSCOH1_1113: single-stranded-DNA-specific exonuclease RecJ [K07462; EC 3.1.-.-]
* GBSCOH1_0182: single-strand binding protein [K03111]
* GBSCOH1_1560: single-strand-binding protein [K03111]
* GBSCOH1_0840: DNA polymerase III, alpha subunit [K02337; EC 2.7.7.7]
* GBSCOH1_1704: DNA polymerase III, alpha subunit, Gram-positive type [K03763; EC 2.7.7.7]
* GBSCOH1_0002: DNA polymerase III, beta subunit [K02338; EC 2.7.7.7]
* GBSCOH1_0753: DNA polymerase III, gamma and tau subunits [K02343; EC 2.7.7.7]
* GBSCOH1_0714: DNA polymerase III, delta subunit, putative [K02340; EC 2.7.7.7]
* GBSCOH1_1426: DNA polymerase III, delta prime chain [K02341; EC 2.7.7.7]
* GBSCOH1_1597: exonuclease [K02342; EC 2.7.7.7]
* GBSCOH1_0775: DNA ligase, NAD-dependent [K01972; EC 6.5.1.2]
